Path2Models BMID000000140510: Reactions with no subsystem (part 4 of 5)
Organism: Sulfobacillus acidophilus (strain TPY)
736 reactions and 556 genes.

430. MNXR62394_i, EC 1.2.5.1
   H2O + pyruvate + L-glutamine residue ⇌ CO(2) + an ubiquinol + acetate  (intracellular)
   Genes: MetaCyc_GH78_2794_MONOMER

431. MNXR20754_i, EC 4.99.1.2
   H(+) + phenylmercury acetate ⇌ Hg(2+) + benzene + acetate  (intracellular)

432. O3-Acetyl-L-serine acetate-lyase (adding hydrogen sulfide) (MNXR15376_i), EC 2.5.1.47
   2 H(+) + acetate + L-selenocysteine zwitterion ⇌ H(+) + O-acetyl-L-serine zwitterion + hydrogen selenide  (intracellular)
   Genes: MetaCyc_GH78_365_MONOMER or MetaCyc_GH78_3250_MONOMER or MetaCyc_GH78_3580_MONOMER

433. Hg:NADP+ oxidoreductase (MNXR7463_i), EC 1.16.1.1
   H(+) + mercury(0) + NADP(+) ⇌ Hg(2+) + NADPH  (intracellular)
   Genes: MetaCyc_GH78_3746_MONOMER

434. R03758 (MNXR731_i), EC 1.1.1.103
   2 H(+) + L-2-amino-3-oxobutanoate ⇌ ammonioacetone + CO(2)  (intracellular)

435. MNXR55115_i, EC 3.5.1.6
   H(+) + H(+) + 3-ureido-isobutyrate + H2O ⇌ CO(2) + NH4(+) + (R)-3-aminoisobutyric acid zwitterion  (intracellular)
   Genes: MetaCyc_GH78_1318_MONOMER

436. 2-oxoglutarate:oxygen oxidoreductase (decarboxylating, ethylene-forming) (MNXR9562_i), EC 1.13.12.19
   2 H(+) + 2-oxoglutarate + dioxygen ⇌ 3 CO(2) + H2O + ethene  (intracellular)

437. MNXR9564_i, EC 1.14.11.34
   H(+) + N(omega)-hydroxyarginine + CO(2) + succinate(2-) ⇌ 2-oxoglutarate + dioxygen + L-argininium(1+)  (intracellular)

438. MNXR62986_i, EC 6.3.2.30
   ATP + L-argininium(1+) + cyanophycin primer-L-aspartate ⇌ ADP + cyanophycin macromolecule + phosphate  (intracellular)
   Genes: MetaCyc_GH78_186_MONOMER

439. MNXR61758_i, EC 3.4.15.6
   H2O + cyanophycin macromolecule ⇌ beta-L-aspartyl-L-arginine  (intracellular)
   Genes: MetaCyc_GH78_185_MONOMER

440. MNXR61844_i, EC 6.3.2.30
   ADP + cyanophycin macromolecule + phosphate ⇌ [cyanophycin]-L-aspartate + ATP + L-argininium(1+)  (intracellular)
   Genes: MetaCyc_GH78_186_MONOMER

441. MNXR61843_i, EC 6.3.2.29
   ATP + L-aspartate(1-) + cyanophycin macromolecule ⇌ [cyanophycin]-L-aspartate + ADP + phosphate  (intracellular)
   Genes: MetaCyc_GH78_186_MONOMER

442. MNXR21314_i, EC 1.13.11.2
   H(+) + 2-hydroxy-6-oxohepta-2,4-dienoate ⇌ 3-methylcatechol + dioxygen  (intracellular)
   Genes: MetaCyc_GH78_637_MONOMER

443. MNXR61914_i, EC 1.9.3.1
   2 H2O + 4 ferricytochrome c ⇌ 4 a reduced c-type cytochrome + dioxygen  (intracellular)
   Genes: MetaCyc_GH78_367_MONOMER or MetaCyc_GH78_3007_MONOMER

444. MNXR61471_i, EC 1.7.2.2
   7 H(+) + nitrite + 6 a reduced c-type cytochrome ⇌ NH4(+) + 2 H2O + 6 ferricytochrome c  (intracellular)

445. MNXR24226_i
   H(+) + NH4(+) ⇌ NH4(+)  (intracellular)

446. MNXR37222_i, EC 2.5.1.61
   4 H(+) + H2O + 4 porphobilinogen(1-) ⇌ 4 H(+) + 4 NH4(+) + hydroxymethylbilane  (intracellular)
   Genes: MetaCyc_GH78_3584_MONOMER

447. MNXR32575_i, EC 4.2.1.75
   H2O + uroporphyrinogen III(8-) ⇌ hydroxymethylbilane  (intracellular)
   Genes: MetaCyc_GH78_3583_MONOMER

448. pyridoxal 5'-phosphate synthase (glutamine hydrolyzing) (MNXR57584_i), EC 4.3.3.6
   H(+) + pyridoxal 5'-phosphate + 4 H2O + phosphate ⇌ NH4(+) + D-glyceraldehyde 3-phosphate + D-ribose 5-phosphate  (intracellular)
   Genes: MetaCyc_GH78_8_MONOMER

449. MNXR61902_i, EC 3.5.1.44
   H2O + a [protein]-L-glutamine ⇌ NH4(+) + peptidyl-glutamate  (intracellular)
   Genes: MetaCyc_GH78_2469_MONOMER

450. MNXR37249_i, EC 3.5.4.8
   H2O + 4-aminoimidazole ⇌ 2 H(+) + NH4(+) + 4-imidazolone  (intracellular)

451. MNXR37275_i, EC 3.5.2.-
   H(+) + H2O + 4-imidazolone ⇌ N-formimidoylglycine zwitterion  (intracellular)

452. MNXR61515_i, EC 2.3.2.13
   an alkylamine + a [protein]-L-glutamine ⇌ NH4(+) + a protein-N5-alkylglutamine  (intracellular)
   Genes: MetaCyc_GH78_289_MONOMER or MetaCyc_GH78_3693_MONOMER

453. MNXR37809_i, EC 1.13.11.11, 1.13.11.52
   2 H(+) + dioxygen + L-tryptophan zwitterion ⇌ N-formylkynurenine  (intracellular)

454. MNXR37029_i, EC 3.5.1.9
   H2O + N-formylkynurenine ⇌ 3 H(+) + L-kynurenine zwitterion + formate  (intracellular)

455. glycinamide ribonucleotide transformylase (MNXR2552_i), EC 2.1.2.-
   H(+) + N(2)-formyl-N(1)-(5-phospho-D-ribosyl)glycinamide(2-) + ADP + phosphate ⇌ ATP + formate + N(1)-(5-phospho-D-ribosyl)glycinamide(1-)  (intracellular)
   Genes: MetaCyc_GH78_977_MONOMER

456. MNXR20684_i
   H(+) + 2 H2O + hydrogen peroxide + quinolinate(2-) + phosphate ⇌ dioxygen + L-aspartate(1-) + glycerone phosphate  (intracellular)
   Genes: MetaCyc_GH78_3404_MONOMER

457. MNXR20784_i, EC 6.3.4.5
   H(+) + canavaninosuccinate + diphosphate(3-) + AMP ⇌ O-ureidohomoserine + ATP + L-aspartate(1-)  (intracellular)
   Genes: MetaCyc_GH78_3036_MONOMER

458. MNXR23556_i, EC 2.1.3.-
   carbamoyl phosphate(2-) + L-canaline ⇌ O-ureidohomoserine + phosphate  (intracellular)
   Genes: MetaCyc_GH78_3035_MONOMER

459. MNXR55084_i, EC 1.4.3.-, 1.4.3.16
   H(+) + succinate(2-) + Iminoaspartate ⇌ L-aspartate(1-) + fumarate(2-)  (intracellular)
   Genes: MetaCyc_GH78_3405_MONOMER

460. MNXR62985_i, EC 6.3.2.29
   ATP + L-aspartate(1-) + cyanophycin primer ⇌ ADP + phosphate + cyanophycin primer-L-aspartate  (intracellular)
   Genes: MetaCyc_GH78_186_MONOMER

461. MNXR22505_i, EC 4.3.2.1
   L-canavanine + fumarate(2-) ⇌ canavaninosuccinate  (intracellular)
   Genes: MetaCyc_GH78_3037_MONOMER

462. MNXR49865_i, EC 1.1.5.3
   glycerone phosphate + an electron-transfer-related quinol ⇌ an electron-transfer-related quinone + sn-glycerol 3-phosphate(2-)  (intracellular)
   Genes: MetaCyc_GH78_2957_MONOMER

463. MNXR49244_i, EC 1.1.5.-
   pyruvate + an electron-transfer-related quinol ⇌ an electron-transfer-related quinone + (R)-lactate  (intracellular)
   Genes: MetaCyc_GH78_1592_MONOMER

464. MNXR49357_i, EC 1.8.5.4
   an electron-transfer-related quinone + hydrogen sulfide ⇌ intracellular S0 + an electron-transfer-related quinol  (intracellular)
   Genes: MetaCyc_GH78_592_MONOMER or MetaCyc_GH78_3462_MONOMER or MetaCyc_GH78_3709_MONOMER or MetaCyc_GH78_3729_MONOMER or MetaCyc_GH78_3736_MONOMER

465. MNXR37479_i
   intracellular S0 + holo-[acyl-carrier protein] ⇌ a perthiol + intracellular S0  (intracellular)

466. MNXR37480_i
   a DsrEFH complex + a perthiol ⇌ [DsrEFH complex] persulfide + holo-[acyl-carrier protein]  (intracellular)

467. MNXR21810_i
   a DsrEFH complex + [DsrC] persulfide ⇌ [DsrEFH complex] persulfide + a DsrC sulfur carrier protein  (intracellular)

468. MNXR21792_i
   a DsrC protein with an intramolecular disulfide bond ⇌ a DsrC sulfur carrier protein  (intracellular)

469. MNXR37887_i, EC 3.1.2.14
   H2O + a palmitoyl-[acp] ⇌ H(+) + palmitate + holo-[acyl-carrier protein]  (intracellular)

470. MNXR63775_i, EC 3.1.2.14
   H2O + a stearoyl-[acp] ⇌ H(+) + stearate + holo-[acyl-carrier protein]  (intracellular)

471. MNXR61446_i, EC 1.1.2.5
   2 H(+) + 2 a reduced cytochrome c-553 + pyruvate ⇌ 2 an oxidized cytochrome c-553 + (R)-lactate  (intracellular)
   Genes: MetaCyc_GH78_1592_MONOMER

472. RXN-13805
   hexadecanedioyl-CoA: C37H60N7O19P3S + sn-glycerol 3-phosphate(2-) ⇌ CoA + 1-C16:0-DCA-2-LPA: C19H35O9P  (intracellular)
   Genes: MetaCyc_GH78_1215_MONOMER

473. MNXR55516_i, EC 1.1.5.3, 1.1.99.5
   Ubiquinone-8 + sn-glycerol 3-phosphate(2-) ⇌ ubiquinol-8 + glycerone phosphate  (intracellular)
   Genes: MetaCyc_GH78_2957_MONOMER

474. MNXR63856_i
   sn-glycerol 1-phosphate(2-) + a diacylglycerol prolipoprotein ⇌ a prolipoprotein + sn-glycerol 3-phosphate(2-)  (intracellular)
   Genes: MetaCyc_GH78_1477_MONOMER

475. MNXR19333_i, EC 1.13.12.16
   nitroethane + dioxygen ⇌ nitrite + acetaldehyde + MNXM9214_i  (intracellular)
   Genes: MetaCyc_GH78_2440_MONOMER

476. pyruvate carboxy-lyase (acetaldehyde-forming) (MNXR4550_i), EC 4.1.1.1, 4.1.1.7, 4.1.1.72, 4.1.1.74, 4.1.1.82
   H(+) + pyruvate ⇌ CO(2) + acetaldehyde  (intracellular)
   Genes: MetaCyc_GH78_2451_MONOMER

477. MNXR9226_i, EC 3.7.1.12
   H2O + cobalt-precorrin-5A ⇌ H(+) + cobalt-precorrin-5B + acetaldehyde  (intracellular)
   Genes: MetaCyc_GH78_1374_MONOMER

478. MNXR9218_i, EC 2.1.1.195
   2 H(+) + S-adenosyl-L-homocysteine + cobalt-precorrin-6A ⇌ S-adenosyl-L-methionine + cobalt-precorrin-5B  (intracellular)
   Genes: MetaCyc_GH78_1370_MONOMER

479. MNXR37817_i, EC 2.1.1.133
   S-adenosyl-L-homocysteine + cobalt-precorrin-5A ⇌ S-adenosyl-L-methionine + cobalt-precorrin-4  (intracellular)
   Genes: MetaCyc_GH78_1373_MONOMER

480. MNXR37816_i, EC 2.1.1.131
   H(+) + S-adenosyl-L-methionine + cobalt-precorrin-3 ⇌ S-adenosyl-L-homocysteine + cobalt-precorrin-4  (intracellular)
   Genes: MetaCyc_GH78_1367_MONOMER

481. MNXR4115_i, EC 2.1.1.130
   H(+) + precorrin-3A(7-) + S-adenosyl-L-homocysteine ⇌ S-adenosyl-L-methionine + precorrin-2(7-)  (intracellular)
   Genes: MetaCyc_GH78_1372_MONOMER

482. MNXR61936_i, EC 1.3.1.76
   2 H(+) + NADH(2-) + sirohydrochlorin ⇌ H(+) + precorrin-2(7-) + NAD(+)  (intracellular)
   Genes: MetaCyc_GH78_2288_MONOMER

483. MNXR63613_i, EC 4.99.1.3
   4 H(+) + cobalt-precorrin-2 ⇌ precorrin-2(7-) + Co(2+)  (intracellular)
   Genes: MetaCyc_GH78_1365_MONOMER

484. MNXR6043_i, EC 2.1.1.107
   S-adenosyl-L-homocysteine + precorrin-2(7-) ⇌ S-adenosyl-L-methionine + precorrin-1(8-)  (intracellular)
   Genes: MetaCyc_GH78_58_MONOMER or MetaCyc_GH78_111_MONOMER or MetaCyc_GH78_1114_MONOMER or MetaCyc_GH78_1255_MONOMER or MetaCyc_GH78_3521_MONOMER or MetaCyc_GH78_3772_MONOMER

485. S-adenosyl-L-methionine:uroporphyrinogen-III C-methyltransferase (MNXR5475_i), EC 2.1.1.107
   H(+) + S-adenosyl-L-homocysteine + precorrin-1(8-) ⇌ S-adenosyl-L-methionine + uroporphyrinogen III(8-)  (intracellular)
   Genes: MetaCyc_GH78_2288_MONOMER

486. MNXR36765_i, EC 2.1.1.131
   2 H(+) + precorrin-4(8-) + S-adenosyl-L-homocysteine ⇌ S-adenosyl-L-methionine + precorrin-3B  (intracellular)
   Genes: MetaCyc_GH78_1367_MONOMER

487. MNXR5286_i, EC 2.1.1.107
   H(+) + 2 S-adenosyl-L-homocysteine + precorrin-2(7-) ⇌ 2 S-adenosyl-L-methionine + uroporphyrinogen III(8-)  (intracellular)
   Genes: MetaCyc_GH78_58_MONOMER or MetaCyc_GH78_111_MONOMER or MetaCyc_GH78_1114_MONOMER or MetaCyc_GH78_1255_MONOMER or MetaCyc_GH78_3521_MONOMER or MetaCyc_GH78_3772_MONOMER

488. MNXR24116_i
   H(+) + S-adenosyl-L-homocysteine + a [protein]-N5-methyl-L-glutamine ⇌ S-adenosyl-L-methionine + a [protein]-L-glutamine  (intracellular)
   Genes: MetaCyc_GH78_799_MONOMER

489. MNXR23954_i, EC 1.3.1.9
   H(+) + NADH(2-) + a trans hexadecenoyl-[acp] ⇌ a palmitoyl-[acp] + NAD(+)  (intracellular)

490. MNXR23953_i, EC 1.3.1.9
   H(+) + NADH(2-) + a trans tetradec-2-enoyl-[acp] ⇌ a myristoyl-[acp] + NAD(+)  (intracellular)

491. MNXR23952_i, EC 1.3.1.9
   H(+) + NADH(2-) + a trans dodec-2-enoyl-[acp] ⇌ a dodecanoyl-[acp] + NAD(+)  (intracellular)

492. MNXR23950_i, EC 1.3.1.9
   H(+) + NADH(2-) + a trans oct-2-enoyl-[acp] ⇌ an octanoyl-[acp] + NAD(+)  (intracellular)

493. MNXR23949_i, EC 1.3.1.9
   H(+) + NADH(2-) + a trans hex-2-enoyl-[acp] ⇌ a hexanoyl-[acp] + NAD(+)  (intracellular)

494. MNXR23948_i, EC 1.3.1.9
   H(+) + NADH(2-) + a crotonyl-[acp] ⇌ a butyryl-[acp] + NAD(+)  (intracellular)

495. MNXR23934_i, EC 1.3.1.9
   H(+) + NADH(2-) + a trans-octadec-2-enoyl-[acp] ⇌ a stearoyl-[acp] + NAD(+)  (intracellular)

496. L-Histidinol:NAD+ oxidoreductase (MNXR2968_i), EC 1.1.1.23
   3 H(+) + 2 NADH(2-) + L-histidine zwitterion ⇌ L-histidinol(1+) + H2O + 2 NAD(+)  (intracellular)
   Genes: MetaCyc_GH78_912_MONOMER

497. 2-(2-(S)-Hydroxypropylthio)ethanesulfonate dehydrogenase (MNXR7179_i), EC 1.1.1.269
   H(+) + NADH(2-) + 2-oxopropyl-CoM(1-) ⇌ (S)-2-hydroxypropyl-CoM(1-) + NAD(+)  (intracellular)
   Genes: MetaCyc_GH78_3384_MONOMER

498. (S)-2-hydroxypropyl-CoM:2-mercaptoethanesulfonate lyase (epoxyalkane-ring-forming) (MNXR9328_i), EC 4.4.1.23
   (S)-1,2-epoxypropane + coenzyme M ⇌ (S)-2-hydroxypropyl-CoM(1-)  (intracellular)

499. 3-methyl-2-oxobutanoate:NAD+ oxidoreductase (CoA-mehtylpropanoylating) (MNXR3956_i), EC 1.2.1.25
   CoA + 3-methyl-2-oxobutanoate + NAD(+) ⇌ NADH(2-) + CO(2) + isobutyryl-CoA  (intracellular)
   Genes: MetaCyc_GH78_3792_MONOMER or MetaCyc_GH78_3794_MONOMER

500. 2-oxo-acid carboxy-lyase (aldehyde-forming) (MNXR14641_i), EC 4.1.1.1
   H(+) + a 2-oxocarboxylate ⇌ CO(2) + aldehyde  (intracellular)
   Genes: MetaCyc_GH78_2451_MONOMER

501. MNXR11510_i, EC 6.3.4.6
   2 H(+) + urea-1-carboxylate + ADP + phosphate ⇌ urea + CO(2) + H2O + ATP  (intracellular)
   Genes: MetaCyc_GH78_2883_MONOMER

502. MNXR61463_i, EC 1.2.4.4
   H(+) + 3-methyl-2-oxobutanoate + an [apo BCAA dehydrogenase E2 protein] N6-lipoyl-L-lysine ⇌ an [apo BCAA dehydrogenase E2 protein] N6-S-[2-methylpropanoyl]dihydrolipoyl-L-lysine + CO(2)  (intracellular)
   Genes: MetaCyc_GH78_3792_MONOMER or MetaCyc_GH78_3793_MONOMER or MetaCyc_GH78_3794_MONOMER

503. MNXR19382_i, EC 2.3.1.168
   isobutyryl-CoA + an [apo BCAA dehydrogenase E2 protein] N6-dihydrolipoyl-L-lysine ⇌ an [apo BCAA dehydrogenase E2 protein] N6-S-[2-methylpropanoyl]dihydrolipoyl-L-lysine + CoA  (intracellular)
   Genes: MetaCyc_GH78_3792_MONOMER or MetaCyc_GH78_3794_MONOMER

504. MNXR64061_i, EC 6.4.1.3
   H(+) + 2-carboxyl-cerotoyl-CoA ⇌ hexacosanoyl-CoA + CO(2)  (intracellular)
   Genes: MetaCyc_GH78_2606_MONOMER

505. MNXR20389_i, EC 1.4.4.2
   glycine + a [glycine-cleavage complex H protein] N6-lipoyl-L-lysine ⇌ a [glycine-cleavage complex H protein] N6-aminomethyldihydrolipoyl-L-lysine + CO(2)  (intracellular)

506. MNXR22554_i, EC 3.5.3.1
   H(+) + urea + L-canaline ⇌ L-canavanine + H2O  (intracellular)
   Genes: MetaCyc_GH78_375_MONOMER

507. MNXR62024_i, EC 1.3.8.-
   H(+) + isobutyryl-CoA + FAD ⇌ H(+) + FADH2 + methylacrylyl-CoA  (intracellular)
   Genes: MetaCyc_GH78_2609_MONOMER

508. MNXR62029_i, EC 4.2.1.17
   H2O + methylacrylyl-CoA ⇌ 3-hydroxy-2-methylpropanoyl-CoA(4-)  (intracellular)
   Genes: MetaCyc_GH78_103_MONOMER or MetaCyc_GH78_146_MONOMER or MetaCyc_GH78_147_MONOMER or MetaCyc_GH78_692_MONOMER or MetaCyc_GH78_2547_MONOMER or MetaCyc_GH78_2604_MONOMER or MetaCyc_GH78_3806_MONOMER

509. 3-Hydroxy-2-methylpropanoyl-CoA hydrolase (MNXR5724_i), EC 3.1.2.4
   H(+) + CoA + 3-hydroxy-2-isobutyrate ⇌ 3-hydroxy-2-methylpropanoyl-CoA(4-) + H2O  (intracellular)
   Genes: MetaCyc_GH78_3806_MONOMER

510. MNXR4977_i, EC 1.1.1.58
   H(+) + NADH(2-) + D-tagaturonate ⇌ D-altronate + NAD(+)  (intracellular)
   Genes: MetaCyc_GH78_1969_MONOMER

511. RXN-13872
   NAD(+) ⇌ cyclic ADP-ribose: C15H20N5O13P2 + nicotinamide  (intracellular)

512. RXN-13873
   cyclic ADP-ribose: C15H20N5O13P2 + H2O ⇌ ADP-D-ribose + H(+)  (intracellular)

513. MNXR20704_i, EC 1.2.1.3
   H2O + octanal + NAD(+) ⇌ 2 H(+) + NADH(2-) + octanoate  (intracellular)
   Genes: MetaCyc_GH78_1319_MONOMER or MetaCyc_GH78_1857_MONOMER or MetaCyc_GH78_3270_MONOMER

514. MNXR2041_i, EC 6.2.1.2, 6.2.1.3
   diphosphate(3-) + AMP + octanoyl-CoA(4-) ⇌ CoA + ATP + octanoate  (intracellular)
   Genes: MetaCyc_GH78_2505_MONOMER or MetaCyc_GH78_2965_MONOMER

515. MNXR62049_i, EC 1.9.6.1
   nitrite + ferricytochrome ⇌ nitrate + ferrocytochrome  (intracellular)
   Genes: MetaCyc_GH78_3665_MONOMER

516. MNXR26459_i, EC 1.17.3.2
   H(+) + urate + hydrogen peroxide ⇌ 9H-xanthine + H2O + dioxygen  (intracellular)
   Genes: MetaCyc_GH78_1355_MONOMER

517. (S)-2-Hydroxy-acid:oxygen 2-oxidoreductase (MNXR14788_i), EC 1.1.3.15
   hydrogen peroxide + a 2-oxocarboxylate ⇌ a (2S)-2-hydroxycarboxylate + dioxygen  (intracellular)
   Genes: MetaCyc_GH78_1895_MONOMER

518. MNXR36926_i, EC 3.4.13.9
   L-proline + an L-amino acid ⇌ a dipeptide with proline at carboxy terminal + H2O  (intracellular)
   Genes: MetaCyc_GH78_3613_MONOMER

519. NADPH2:quinone oxidoreductase (MNXR35716_i), EC 1.6.5.5
   a quinone + NADPH ⇌ NADP(+) + semiquinone  (intracellular)
   Genes: MetaCyc_GH78_1780_MONOMER or MetaCyc_GH78_2618_MONOMER

520. MNXR3146_i, EC 1.1.1.86
   H(+) + (S)-2-hydroxy-2-ethyl-3-oxobutanoate + NADPH ⇌ (2R,3R)-2,3-dihydroxy-3-methylpentanoate + NADP(+)  (intracellular)
   Genes: MetaCyc_GH78_676_MONOMER

521. MNXR62516_i, EC 1.2.1.-
   H(+) + H(+) + apo-4'-lycopenoate + NADPH ⇌ apo-4'-lycopenal + H2O + NADP(+)  (intracellular)
   Genes: MetaCyc_GH78_1319_MONOMER or MetaCyc_GH78_1857_MONOMER or MetaCyc_GH78_3270_MONOMER

522. RXN-14023
   glycolaldehyde + H(+) + NADPH ⇌ ethylene glycol + NADP(+)  (intracellular)
   Genes: MetaCyc_GH78_1319_MONOMER or MetaCyc_GH78_1857_MONOMER or MetaCyc_GH78_3270_MONOMER

523. MNXR62777_i, EC 1.3.99.-
   H(+) + AH2 + N-methylmyosmine ⇌ (S)-nicotine + an oxidized electron acceptor  (intracellular)
   Genes: MetaCyc_GH78_1344_MONOMER

524. MNXR63485_i, EC 1.97.1.3
   AH2 + poly(sulfide) macromolecule ⇌ poly(sulfide) macromolecule + hydrogen sulfide + an oxidized electron acceptor  (intracellular)
   Genes: MetaCyc_GH78_3705_MONOMER

525. MNXR63511_i, EC 1.97.1.-
   tetrathionate(2-) + AH2 ⇌ 2 trioxidosulfanidosulfate(1-) + an oxidized electron acceptor  (intracellular)
   Genes: MetaCyc_GH78_3704_MONOMER

526. Reduced ferredoxin:dinitrogen oxidoreductase (ATP-hydrolysing) (MNXR59109_i), EC 1.18.6.1
   H2 ⇌ 2 H(+) + 2 e(-)  (intracellular)
   Genes: MetaCyc_GH78_3752_MONOMER or MetaCyc_GH78_3754_MONOMER or MetaCyc_GH78_3755_MONOMER

527. MNXR64198_i
   thioredoxin ⇌ thioredoxin disulfide + 2 e(-)  (intracellular)

528. 2'-Deoxyribonucleoside diphosphate:oxidized-thioredoxin 2'-oxidoreductase (MNXR7457_i), EC 1.17.4.1
   thioredoxin + ribonucleoside diphosphate ⇌ thioredoxin disulfide + H2O + 2'-deoxyribonucleoside diphosphate  (intracellular)
   Genes: MetaCyc_GH78_1802_MONOMER

529. MNXR61984_i, EC 2.3.3.10
   H2O + acetyl-CoA(4-) + acetoacetyl-CoA ⇌ H(+) + CoA + (3S)-3-hydroxy-3-methylglutaryl-CoA(5-)  (intracellular)

530. MNXR22346_i, EC 3.1.2.-
   H2O + 3-[(3aS,4S,5R,7aS)-5-hydroxy-7a-methyl-1-oxo-octahydro-1H-inden-4-yl]-3-oxopropanoyl-CoA ⇌ H(+) + 3-[(3aS,4S,5R,7aS)-5-hydroxy-7a-methyl-1-oxo-octahydro-1H-indene-4-carboxylate + acetyl-CoA(4-)  (intracellular)

531. MNXR22800_i
   2 a biotinylated [BCCP monomer] ⇌ a biotinylated [BCCP dimer]  (intracellular)

532. MNXR62056_i, EC 2.8.3.2
   succinate(2-) + oxalyl-CoA(5-) ⇌ oxalate(2-) + succinyl-CoA  (intracellular)

533. MNXR22393_i
   3 H(+) + L-threonate + oxalate(2-) ⇌ hydrogen peroxide + dehydroascorbate (bicyclic form)  (intracellular)

534. MNXR22392_i
   H(+) + H2O + L-dehydroascorbate ⇌ dehydroascorbate (bicyclic form)  (intracellular)

535. MNXR22397_i
   3 H(+) + cyclic-2,3-O-oxalyl-L-threonate ⇌ dehydroascorbate (bicyclic form)  (intracellular)

536. MNXR22391_i
   H(+) + 2,3-diketogulonate ⇌ dehydroascorbate (bicyclic form)  (intracellular)

537. MNXR63988_i, EC 1.17.4.-
   H2O + dGDP + an oxidized NrdH glutaredoxin-like protein ⇌ GDP(2-) + a reduced NrdH glutaredoxin-like protein  (intracellular)

538. MNXR63987_i, EC 1.17.4.-
   H2O + dADP + an oxidized NrdH glutaredoxin-like protein ⇌ ADP + a reduced NrdH glutaredoxin-like protein  (intracellular)

539. Itaconate:CoA ligase (GDP-forming) (MNXR55661_i), EC 6.2.1.4
   H(+) + CoA + itaconate(2-) + GTP ⇌ itaconyl-CoA(5-) + GDP(2-) + phosphate  (intracellular)
   Genes: MetaCyc_GH78_3587_MONOMER or MetaCyc_GH78_3588_MONOMER

540. MNXR55552_i, EC 2.7.6.5
   H(+) + guanosine 3',5'-bis(diphosphate) + AMP ⇌ ATP + GDP(2-)  (intracellular)
   Genes: MetaCyc_GH78_3366_MONOMER

541. MNXR63001_i
   L-glutamate + N-acetylglutaminylglutamine amide ⇌ L-glutamine zwitterion + N-acetylglutaminylglutamine  (intracellular)
   Genes: MetaCyc_GH78_9_MONOMER or MetaCyc_GH78_936_MONOMER or MetaCyc_GH78_2781_MONOMER

542. MNXR63614_i, EC 6.3.5.11
   2 H2O + 2 ATP + 2 L-glutamine zwitterion + cobyrinate ⇌ 3 H(+) + 2 ADP + 2 L-glutamate + 2 phosphate + cob(II)yrinic acid a,c diamide(4-)  (intracellular)
   Genes: MetaCyc_GH78_1375_MONOMER or MetaCyc_GH78_2363_MONOMER or MetaCyc_GH78_3832_MONOMER

543. RXN66-480
   phytenate: C20H37O2 + ATP + CoA ⇌ phytenoyl-CoA: C41H68N7O17P3S + AMP + diphosphate(3-)  (intracellular)
   Genes: MetaCyc_GH78_2505_MONOMER or MetaCyc_GH78_2965_MONOMER

544. GTP:GTP guanylyltransferase (MNXR8828_i), EC 2.7.7.65
   2 diphosphate(3-) + c-di-GMP(2-) ⇌ 2 GTP  (intracellular)
   Genes: MetaCyc_GH78_667_MONOMER or MetaCyc_GH78_823_MONOMER or MetaCyc_GH78_1903_MONOMER or MetaCyc_GH78_2128_MONOMER or MetaCyc_GH78_2335_MONOMER or MetaCyc_GH78_2422_MONOMER or MetaCyc_GH78_2434_MONOMER or MetaCyc_GH78_3648_MONOMER

545. MNXR64146_i, EC 6.2.1.-
   diphosphate(3-) + AMP + a (R)-2-hydroxy straight chain 2,3,4-saturated fatty acyl CoA ⇌ CoA + ATP + a (R)-2-hydroxy straight chain 2,3,4-saturated fatty acid  (intracellular)

546. Deoxynucleoside triphosphate:DNA deoxynucleotidyltransferase (MNXR59141_i), EC 2.7.7.31, 2.7.7.49, 2.7.7.7
   2'-deoxyribonucleoside triphosphate + DNA ⇌ diphosphate(3-) + DNA  (intracellular)
   Genes: MetaCyc_GH78_424_MONOMER or MetaCyc_GH78_2065_MONOMER or MetaCyc_GH78_2252_MONOMER or MetaCyc_GH78_2253_MONOMER or MetaCyc_GH78_3119_MONOMER or MetaCyc_GH78_3120_MONOMER or MetaCyc_GH78_2_MONOMER or MetaCyc_GH78_132_MONOMER or MetaCyc_GH78_177_MONOMER or MetaCyc_GH78_688_MONOMER or MetaCyc_GH78_1057_MONOMER or MetaCyc_GH78_1703_MONOMER or MetaCyc_GH78_1744_MONOMER or MetaCyc_GH78_2599_MONOMER or MetaCyc_GH78_2666_MONOMER or MetaCyc_GH78_2727_MONOMER or MetaCyc_GH78_3425_MONOMER or MetaCyc_GH78_3699_MONOMER

547. MNXR36914_i, EC 3.2.2.23
   DNA + 2,6-diamino-5-formamido-4-hydroxypyrimidine ⇌ a DNA containing ring-opened 7-methylguanine + H2O  (intracellular)
   Genes: MetaCyc_GH78_1058_MONOMER

548. MNXR61655_i, EC 3.1.26.4
   H2O + a RNA-DNA hybrid ⇌ DNA + a nucleoside monophosphate  (intracellular)
   Genes: MetaCyc_GH78_1238_MONOMER or MetaCyc_GH78_2836_MONOMER

549. MNXR38001_i, EC 3.1.13.5
   a tRNA precursor with a 5' extension and a short 3' extension ⇌ a tRNA precursor with a 5' extension + a nucleoside monophosphate  (intracellular)

550. MNXR37944_i, EC 3.1.13.1
   a tRNA precursor with a 5' extension and a long 3' trailer ⇌ a tRNA precursor with a 5' extension + a nucleoside monophosphate  (intracellular)
   Genes: MetaCyc_GH78_1519_MONOMER

551. MNXR24308_i, EC 3.1.26.5
   a tRNA precursor with a 5' extension ⇌ a single-stranded RNA + an uncharged tRNA  (intracellular)
   Genes: MetaCyc_GH78_623_MONOMER

552. MNXR24321_i, EC 3.1.26.12
   RNase E mRNA processing substrate ⇌ RNase E processing product mRNA + a single-stranded RNA  (intracellular)
   Genes: MetaCyc_GH78_623_MONOMER

553. MNXR19663_i, EC 3.1.26.3
   RNase III mRNA processing substrate ⇌ RNase III processing product mRNA + 2 a single-stranded RNA  (intracellular)
   Genes: MetaCyc_GH78_623_MONOMER or MetaCyc_GH78_1221_MONOMER

554. MNXR19661_i, EC 3.1.26.12
   RNase E degradation substrate mRNA ⇌ a single-stranded RNA  (intracellular)
   Genes: MetaCyc_GH78_623_MONOMER

555. MNXR24322_i, EC 3.1.26.12
   5S rRNA + 2 a single-stranded RNA ⇌ 9S rRNA  (intracellular)
   Genes: MetaCyc_GH78_623_MONOMER

556. MNXR19665_i, EC 3.1.26.5
   a tRNA precursor with a 5' extension and a short 3' extension ⇌ a single-stranded RNA + a tRNA precursor with a short 3' extension  (intracellular)
   Genes: MetaCyc_GH78_623_MONOMER

557. MNXR24323_i, EC 3.1.26.12
   RNase G degradation substrate mRNA ⇌ 2 a single-stranded RNA  (intracellular)
   Genes: MetaCyc_GH78_623_MONOMER

558. MNXR38002_i, EC 3.1.13.5
   a tRNA precursor with a short 3' extension ⇌ an uncharged tRNA + a nucleoside monophosphate  (intracellular)

559. MNXR38000_i, EC 2.7.7.56
   ribonucleoside diphosphate + an uncharged tRNA ⇌ a tRNA precursor with a short 3' extension + phosphate  (intracellular)
   Genes: MetaCyc_GH78_1523_MONOMER

560. MNXR61637_i, EC 3.1.11.6
   H2O + single-stranded DNA ⇌ a single-stranded oligodeoxyribonucleotide + a nucleoside monophosphate  (intracellular)
   Genes: MetaCyc_GH78_2050_MONOMER or MetaCyc_GH78_3123_MONOMER

561. MNXR37998_i, EC 3.1.13.1
   a tRNA precursor with a 5' extension and a long 3' trailer ⇌ a tRNA precursor with a 5' extension and a short 3' extension + a nucleoside monophosphate  (intracellular)
   Genes: MetaCyc_GH78_623_MONOMER

562. MNXR24313_i, EC 3.1.26.12
   a polycistronic tRNA precursor ⇌ a tRNA precursor with a 5' extension and a short 3' extension + a polycistronic tRNA precursor  (intracellular)
   Genes: MetaCyc_GH78_623_MONOMER

563. MNXR37999_i, EC 2.7.7.56
   ribonucleoside diphosphate + a tRNA precursor with a 5' extension ⇌ a tRNA precursor with a 5' extension and a short 3' extension + phosphate  (intracellular)
   Genes: MetaCyc_GH78_1523_MONOMER

564. MNXR24306_i, EC 3.1.26.12
   a polycistronic tRNA precursor ⇌ a polycistronic tRNA precursor + a tRNA precursor with a 5' extension and a long 3' trailer  (intracellular)
   Genes: MetaCyc_GH78_623_MONOMER

565. MNXR36848_i, EC 3.1.13.1
   a nucleoside monophosphate ⇌ RNase II degradation substrate mRNA  (intracellular)
   Genes: MetaCyc_GH78_623_MONOMER

566. MNXR36946_i, EC 3.6.1.19
   H2O + ribonucleoside triphosphate ⇌ H(+) + diphosphate(3-) + a nucleoside monophosphate  (intracellular)
   Genes: MetaCyc_GH78_1524_MONOMER

567. RXN0-7023
   RNase R degradation substrate RNA: + H2O ⇌ a nucleoside monophosphate + a diribonucleotide:  (intracellular)
   Genes: MetaCyc_GH78_1519_MONOMER

568. MNXR37948_i, EC 3.1.11.-
   DNA ⇌ a nucleoside monophosphate  (intracellular)
   Genes: MetaCyc_GH78_3699_MONOMER

569. MNXR21418_i, EC 2.7.7.80
   a carboxy-adenylated small subunit of molybdopterin synthase + diphosphate(3-) ⇌ a small subunit of molybdopterin synthase + ATP  (intracellular)

570. MNXR62135_i, EC 2.9.1.2
   selenophosphate + O-phospho-L-seryl-tRNA(Sec) ⇌ diphosphate(3-) + H2O + L-selenocysteinyl-tRNA(Sec)  (intracellular)
   Genes: MetaCyc_GH78_3580_MONOMER

571. MNXR63860_i, EC 2.7.7.77
   H(+) + MoO2-molybdopterin cofactor + GTP ⇌ diphosphate(3-) + Mo(VI)-molybdopterin guanine dinucleotide  (intracellular)
   Genes: MetaCyc_GH78_381_MONOMER

572. diphosphate phosphohydrolase (MNXR4373_i), EC 3.6.1.1
   H(+) + 2 phosphate ⇌ diphosphate(3-) + H2O  (intracellular)
   Genes: MetaCyc_GH78_1790_MONOMER

573. MNXR14612_i, EC 2.7.7.48, 2.7.7.6
   diphosphate(3-) + RNA ⇌ RNA + ribonucleoside triphosphate  (intracellular)
   Genes: MetaCyc_GH78_317_MONOMER or MetaCyc_GH78_352_MONOMER

574. MNXR61660_i, EC 3.1.27.1, 3.1.27.5
   RNA + H2O ⇌ a 3' phosphooligonucleotide + nucleoside 3'-phosphate  (intracellular)
   Genes: MetaCyc_GH78_623_MONOMER

575. MNXR17217_i, EC 2.7.7.56, 2.7.7.8
   RNA + ribonucleoside diphosphate ⇌ RNA + phosphate  (intracellular)
   Genes: MetaCyc_GH78_1691_MONOMER or MetaCyc_GH78_1523_MONOMER

576. ATP:nucleoside-diphosphate phosphotransferase (MNXR8314_i), EC 2.7.4.6
   H(+) + ATP + ribonucleoside diphosphate ⇌ ribonucleoside triphosphate + ADP  (intracellular)
   Genes: MetaCyc_GH78_1756_MONOMER

577. MNXR20176_i, EC 6.3.4.15
   a biotinylated [BCCP monomer] + diphosphate(3-) + AMP ⇌ a [biotin-carboxyl-carrier protein monomer] + ATP + biotin  (intracellular)
   Genes: MetaCyc_GH78_232_MONOMER or MetaCyc_GH78_766_MONOMER or MetaCyc_GH78_768_MONOMER or MetaCyc_GH78_3522_MONOMER

578. MNXR55232_i
   2-Amino-4-hydroxy-6-hydroxymethyl-7,8-dihydropteridine diphosphate + 4-(β-D-ribofuranosyl)aminobenzene-5'-phosphate ⇌ 2 H(+) + diphosphate(3-) + 7,8-H2pterin-6-yl-methyl-4-(β-D-ribofuranosyl)aminobenzene 5'-phosphate  (intracellular)
   Genes: MetaCyc_GH78_229_MONOMER

579. MNXR63932_i, EC 2.7.7.41
   H(+) + a 1,2-diacylglycerol-3-phosphate + CTP(3-) ⇌ diphosphate(3-) + a CDP-2,3,4-saturated-diacylglycerol  (intracellular)
   Genes: MetaCyc_GH78_1710_MONOMER

580. MNXR62670_i, EC 6.2.1.3
   2 H(+) + 3-oxocholest-4-en-26-oate + CoA + ATP ⇌ diphosphate(3-) + AMP + 3-oxocholest-4-en-26-oyl-CoA  (intracellular)
   Genes: MetaCyc_GH78_2505_MONOMER or MetaCyc_GH78_2965_MONOMER

581. MNXR22341_i, EC 6.2.1.3
   diphosphate(3-) + AMP + 3-[(3aS,4S,7aS)-7a-methyl-1,5-dioxo-octahydro-1H-inden-4-yl]propanoyl-CoA ⇌ CoA + ATP + 9,17-dioxo-1,2,3,4,10,19-hexanorandrostan-5-oate  (intracellular)
   Genes: MetaCyc_GH78_2505_MONOMER or MetaCyc_GH78_2965_MONOMER

582. RXN66-484
   pristanate + CoA + ATP ⇌ pristanoyl-CoA + diphosphate(3-) + AMP  (intracellular)
   Genes: MetaCyc_GH78_2505_MONOMER or MetaCyc_GH78_2965_MONOMER

583. MNXR2010_i, EC 6.2.1.3
   diphosphate(3-) + AMP + oleoyl-CoA(4-) ⇌ CoA + ATP + oleate  (intracellular)
   Genes: MetaCyc_GH78_2505_MONOMER or MetaCyc_GH78_2965_MONOMER

584. MNXR22237_i, EC 3.1.1.1
   H2O + an all-trans-retinyl ester ⇌ oleate + all-trans-retinol  (intracellular)
   Genes: MetaCyc_GH78_738_MONOMER

585. MNXR22988_i, EC 6.2.1.3
   diphosphate(3-) + AMP + acyl-CoA ⇌ CoA + ATP + oleate  (intracellular)
   Genes: MetaCyc_GH78_2505_MONOMER or MetaCyc_GH78_2965_MONOMER

586. MNXR55353_i, EC 6.2.1.3
   diphosphate(3-) + (Z)-15-tetracosenoyl-CoA + AMP ⇌ CoA + ATP + nervonate  (intracellular)
   Genes: MetaCyc_GH78_2505_MONOMER or MetaCyc_GH78_2965_MONOMER